Gut microbiome atlas model msp_1264c: genome-scale metabolic model of Dielma fastidiosa (metagenomic species pangenome msp_1264c)
An automatically built model of a metagenomic species pangenome from the Human Gut Microbiome Atlas. It has no gene rules.

The model has 876 reactions, 962 metabolites and 0 genes. Metabolites by compartment: cytosol 836, boundary 124, extracellular 1, extracellularC 1.
The model file names no subsystems; reactions are grouped by the subsystem or pathway that their identifiers have in BiGG, VMH, KEGG or MetaCyc, so a group may be only a fragment of its pathway.

Subsystems (reactions, genes):
- Reactions with no subsystem: 203, 0
- Transport: 137, 0
- Exchange and demand reactions: 118, 0
- Purine metabolism: 47, 0
- Pyrimidine metabolism: 23, 0
- Metabolism of xenobiotics by cytochrome P450: 19, 0
- Cysteine and methionine metabolism: 15, 0
- Glycolysis / Gluconeogenesis: 15, 0
- Phenylalanine, tyrosine and tryptophan biosynthesis: 13, 0
- Pentose phosphate pathway: 12, 0
- Aminoacyl-tRNA biosynthesis: 11, 0
- Alanine, aspartate and glutamate metabolism: 10, 0
- Starch and sucrose metabolism: 10, 0
- Terpenoid backbone biosynthesis: 9, 0
- Fructose and mannose metabolism: 9, 0
- Lysine biosynthesis: 9, 0
- Amino sugar and nucleotide sugar metabolism: 8, 0
- Glycine, serine and threonine metabolism: 8, 0
- Nicotinate and nicotinamide metabolism: 7, 0
- Galactose metabolism: 7, 0
- Drug metabolism - other enzymes: 7, 0
- Pantothenate and CoA biosynthesis: 6, 0
- Thiamine metabolism: 6, 0
- Fatty acid elongation: 6, 0
- Porphyrin and chlorophyll metabolism: 5, 0
- Phenylalanine metabolism: 5, 0
- Glutathione metabolism: 5, 0
- Glycerolipid metabolism: 5, 0
- Butanoate metabolism: 5, 0
- One carbon pool by folate: 5, 0
- Benzoate degradation: 5, 0
- Riboflavin metabolism: 4, 0
- Arginine and proline metabolism: 4, 0
- Glyoxylate and dicarboxylate metabolism: 4, 0
- Ascorbate and aldarate metabolism: 4, 0
- Aminobenzoate degradation: 4, 0
- Peptidoglycan biosynthesis: 4, 0
- Taurine and hypotaurine metabolism: 3, 0
- Citrate cycle (TCA cycle): 3, 0
- Methane metabolism: 3, 0
- Glycerophospholipid metabolism: 3, 0
- Valine, leucine and isoleucine biosynthesis: 3, 0
- Streptomycin biosynthesis: 3, 0
- Sphingolipid metabolism: 3, 0
- Tyrosine metabolism: 3, 0
- Selenocompound metabolism: 3, 0
- alpha-Linolenic acid metabolism: 3, 0
- Nitrotoluene degradation: 3, 0
- Pyruvate metabolism: 2, 0
- Fatty Acid Degradation: 2, 0
- Pentose and glucuronate interconversions: 2, 0
- D-Alanine metabolism: 2, 0
- Propanoate metabolism: 2, 0
- Folate biosynthesis: 2, 0
- Carbon fixation in photosynthetic organisms: 2, 0
- Inositol phosphate metabolism: 2, 0
- Nitrogen metabolism: 2, 0
- Histidine metabolism: 2, 0
- Phosphonate and phosphinate metabolism: 2, 0
- D-Glutamine and D-glutamate metabolism: 2, 0
- Cyanoamino acid metabolism: 2, 0
- Vitamin B6 metabolism: 2, 0
- Naphthalene degradation: 2, 0
- Lipoic acid metabolism: 2, 0
- Geraniol degradation: 2, 0
- Chloroalkane and chloroalkene degradation: 2, 0
- (aminomethyl)phosphonate degradation: 1, 0
- pyruvate fermentation to acetate and lactate I: 1, 0
- Sulfur metabolism: 1, 0
- L-proline biosynthesis II (from arginine): 1, 0
- Ubiquinone and other terpenoid-quinone biosynthesis: 1, 0
- pentose phosphate pathway (oxidative branch) I: 1, 0
- Valine, leucine and isoleucine degradation: 1, 0
- C5-Branched dibasic acid metabolism: 1, 0
- choline-O-sulfate degradation: 1, 0
- Synthesis and degradation of ketone bodies: 1, 0
- succinoglycan biosynthesis: 1, 0
- 4-hydroxyphenylacetate degradation: 1, 0
- sedoheptulose bisphosphate bypass: 1, 0
- L-lysine biosynthesis I: 1, 0
- L-asparagine degradation III (mammalian): 1, 0
- arachidonate metabolites biosynthesis: 1, 0
- Steroid hormone biosynthesis: 1, 0
- D-Arginine and D-ornithine metabolism: 1, 0
- Ethylbenzene degradation: 1, 0
- Toluene degradation: 1, 0
- Isoflavonoid biosynthesis: 1, 0
- Biosynthesis of ansamycins: 1, 0
- Bisphenol degradation: 1, 0
- superpathway of purine nucleotides de novo biosynthesis II: 1, 0
- UREA CYCLE: 1, 0
- vancomycin resistance I: 1, 0
- superpathway of cytosolic glycolysis (plants), pyruvate dehydrogenase and TCA cycle: 1, 0
- Arachidonic acid metabolism: 1, 0
- Drug metabolism - cytochrome P450: 1, 0
- Fluorobenzoate degradation: 1, 0
- ketogluconate metabolism: 1, 0
- ATP biosynthesis: 1, 0
- L-leucine degradation I: 1, 0

Biomass reaction Biomass_Bacteria: 54.613 H2O + 59.98 ATP + 0.001787 NAD + 4.5e-05 NADH + 0.000335 NADPH + 0.000112 NADP + 0.000168 CoA + 0.01128 NH3 + 0.000223 FAD + 0.000223 Pyridoxal phosphate + 0.000223 S-Adenosyl-L-methionine + 0.000279 Acetyl-CoA + 0.2557 L-Glutamate + 0.000223 Heme + 0.003008 Mn2+ + 0.5953 Glycine + 0.003008 Zn2+ + 0.4991 L-Alanine + 0.2091 GTP + 0.3334 L-Lysine + 0.2342 L-Aspartate + 0.000223 GSH + 0.00376 Sulfate + 0.2874 L-Arginine + 0.1298 CTP + 0.2557 L-Glutamine + 0.2097 L-Serine + 0.000223 TPP + 0.003008 Cu2+ + 0.1493 L-Methionine + 0.1401 UTP + 0.004512 Ca2+ + 0.05523 L-Tryptophan + 0.18 L-Phenylalanine + 0.134 L-Tyrosine + 3.1e-05 Malonyl-CoA + 9.8e-05 Succinyl-CoA + 0.08899 L-Cysteine + 0.000223 Tetrahydrofolate + 0.004512 Cl- + 0.4378 L-Leucine + 0.02481 dATP + 0.03327 Putrescine + 0.0921 L-Histidine + 0.000223 5-10-Methylenetetrahydrofolate + 0.2148 L-Proline + 0.2342 L-Asparagine + 0.003008 Co2+ + 0.4119 L-Valine + 0.2465 L-Threonine + 0.000223 10-Formyltetrahydrofolate + 0.000223 Chorismate + 0.000223 Riboflavin + 0.02561 dGTP + 0.007519 Mg + 0.006744 Spermidine + 0.2823 L-Isoleucine + 0.000223 5-Methyltetrahydrofolate + 0.02561 dCTP + 0.02481 TTP + 0.000223 Siroheme + 5.5e-05 Bactoprenyl diphosphate + 0.006767 Fe2+ + 0.006767 fe3 + 0.001345 two linked disacharide tripeptide murein units (uncrosslinked, middle of chain) + 0.000605 two disacharide linked murein units, tripeptide crosslinked tetrapeptide (A2pm->D-ala) (middle of chain) + 0.005381 two linked disacharide tetrapeptide murein units (uncrosslinked, middle of chain) + 0.005448 two disacharide linked murein units, tetrapeptide corsslinked tetrapeptide (A2pm->D-ala) (middle of chain) + 0.000673 three disacharide linked murein units (tetrapeptide crosslinked tetrapeptide (A2pm->D-ala) & tetrapeptide corsslinked tetrapeptide (A2pm->D-ala)) (middle of chain) => 59.81 ADP + 58.8062 Phosphate + 0.7498 PPi + 59.81 H+ + Biomass